Phosphatidylcholine Biosynthesis PC(22:6(4Z,7Z,10Z,13Z,16Z,19Z)/20:1(11Z)) (PW152136)

Organism: Bos taurus
Category: Metabolic
Propagated by homology from PW015853

Description:
Phosphatidylcholines (PC) are a class of phospholipids that incorporate a phosphocholine headgroup into a diacylglycerol backbone. They are the most abundant phospholipid in eukaryotic cell membranes and has both structural and signalling roles. In eukaryotes, there exist two phosphatidylcholine biosynthesis pathways: the Kennedy pathway and the methylation pathway. The Kennedy pathway begins with the direct phosphorylation of free choline into phosphocholine followed by conversion into CDP-choline and subsequently phosphatidylcholine. It is the major synthesis route in animals. The methylation pathway involves the 3 successive methylations of phosphatidylethanolamine to form phosphatidylcholine. The first reaction of the Kennedy pathway involves the cytosol-localized enzyme choline/ethanolamine kinase catalyzing the conversion of choline into phosphocholine. Second, choline-phosphate cytidylyltransferase, localized to the endoplasmic reticulum membrane, catalyzes the conversion of phosphocholine to CDP-choline. Last, choline/ethanolaminephosphotransferase catalyzes phosphatidylcholine biosynthesis from CDP-choline. It requires either magnesium or manganese ions as cofactors. A parallel Kennedy pathway forms phosphatidylethanolamine from ethanolamine - the only difference being a different enzyme, ethanolamine-phosphate cytidylyltransferase, catalyzing the second step. Phosphatidylethanolamine is also synthesized from phosphatidylserine in the mitochondrial membrane by phosphatidylserine decarboxylase. Phosphatidylethanolamine funnels into the methylation pathway in which phosphatidylethanolamine N-methyltransferase (PEMT) then catalyzes three sequential N-methylation steps to convert phosphatidylethanolamine to phosphatidylcholine. PEMT uses S-adenosyl-L-methionine as a methyl donor.

Reactions among these elements:
1. Ethanolamine + Adenosine triphosphate => O-Phosphoethanolamine + Adenosine diphosphate + Hydrogen Ion; catalyst: Choline/ethanolamine kinase
2. Cytidine triphosphate + O-Phosphoethanolamine => Pyrophosphate + CDP-ethanolamine; catalyst: Ethanolamine-phosphate cytidylyltransferase (PCYT2)
3. CDP-ethanolamine + DG(22:6(4Z,7Z,10Z,13Z,16Z,19Z)/20:1(11Z)/0:0) => Cytidine monophosphate + PE(22:6(4Z,7Z,10Z,13Z,16Z,19Z)/20:1(11Z)); catalyst: Choline/ethanolaminephosphotransferase
4. S-Adenosylmethionine + PE(22:6(4Z,7Z,10Z,13Z,16Z,19Z)/20:1(11Z)) => S-Adenosylhomocysteine + PE-NMe(22:6(4Z,7Z,10Z,13Z,16Z,19Z)/20:1(11Z)); catalyst: Phosphatidylethanolamine N-methyltransferase
5. PE-NMe(22:6(4Z,7Z,10Z,13Z,16Z,19Z)/20:1(11Z)) + S-Adenosylmethionine => PE-NMe2(22:6(4Z,7Z,10Z,13Z,16Z,19Z)/20:1(11Z)) + S-Adenosylhomocysteine; catalyst: Phosphatidylethanolamine N-methyltransferase
6. S-Adenosylmethionine + PE-NMe2(22:6(4Z,7Z,10Z,13Z,16Z,19Z)/20:1(11Z)) => S-Adenosylhomocysteine + PC(22:6(4Z,7Z,10Z,13Z,16Z,19Z)/20:1(11Z)); catalyst: Phosphatidylethanolamine N-methyltransferase
7. Choline + Adenosine triphosphate => Phosphorylcholine + Adenosine diphosphate; catalyst: Choline/ethanolamine kinase
8. Phosphorylcholine + Cytidine triphosphate + Hydrogen Ion => CDP-Choline + Pyrophosphate; catalyst: Choline-phosphate cytidylyltransferase (PCYT2)
9. CDP-Choline + DG(22:6(4Z,7Z,10Z,13Z,16Z,19Z)/20:1(11Z)/0:0) => Cytidine monophosphate + Hydrogen Ion + PC(22:6(4Z,7Z,10Z,13Z,16Z,19Z)/20:1(11Z)); catalyst: Choline/ethanolaminephosphotransferase
10. Phosphorylcholine => CDP-Choline; catalyst: Choline-phosphate cytidylyltransferase A (PCYT2)
11. PS(22:6(4Z,7Z,10Z,13Z,16Z,19Z)/20:1(11Z)) => PE(22:6(4Z,7Z,10Z,13Z,16Z,19Z)/20:1(11Z)) + Carbon dioxide; catalyst: Phosphatidylserine decarboxylase

Proteins:
Ethanolamine-phosphate cytidylyltransferase (PCYT2, Q5EA75); Phosphatidylethanolamine N-methyltransferase (PEMT, Q7YRH6); Choline-phosphate cytidylyltransferase; Choline/ethanolamine kinase; Choline/EthanolaminePhosphoTransferase

Genes in the diagram:
CHKA, CHPT1

Metabolites:
Adenosine diphosphate; Adenosine triphosphate; Carbon dioxide; CDP-Choline; CDP-ethanolamine; Choline; Cytidine monophosphate; Cytidine triphosphate; DG(22:6(4Z,7Z,10Z,13Z,16Z,19Z)/20:1(11Z)/0:0); Ethanolamine; Hydrogen Ion; O-Phosphoethanolamine; PC(22:6(4Z,7Z,10Z,13Z,16Z,19Z)/20:1(11Z)); PE(22:6(4Z,7Z,10Z,13Z,16Z,19Z)/20:1(11Z)); PE-NMe(22:6(4Z,7Z,10Z,13Z,16Z,19Z)/20:1(11Z)); PE-NMe2(22:6(4Z,7Z,10Z,13Z,16Z,19Z)/20:1(11Z)); Phosphorylcholine; PS(22:6(4Z,7Z,10Z,13Z,16Z,19Z)/20:1(11Z)); Pyrophosphate; S-Adenosylhomocysteine; S-Adenosylmethionine